Reactions with no subsystem in Anaeromyxobacter dehalogenans (strain 2CP-C) (part 2 of 5)
Subsystem of Path2Models BMID000000141578, a genome-scale metabolic model of Anaeromyxobacter dehalogenans (strain 2CP-C). It holds 713 reactions and 547 genes.

reaction | equation | compartment | EC | gene rule | PMID
MNXR19362_i: S-Adenosyl-L-methionine:unsaturated-phospholipid methyltransferase (cyclizing) | H(+) + S-adenosyl-L-homocysteine + a phospholipid cyclopropane fatty acid <=> a phospholipid olefinic fatty acid + S-adenosyl-L-methionine | intracellular | 2.1.1.79 | MetaCyc_GI2Z_2257_MONOMER | -
MNXR710_i | H(+) + S-adenosyl-L-homocysteine + menaquinol-8 <=> S-adenosyl-L-methionine + 2-demethylmenaquinol-8 | intracellular | 2.1.1.163 | MetaCyc_GI2Z_377_MONOMER | -
MNXR8095_i: S-adenosyl-L-methionine:fluoride adenosyltransferase | 5'-deoxy-5'-fluoroadenosine + L-methionine zwitterion <=> S-adenosyl-L-methionine + fluoride | intracellular | 2.5.1.63 | - | -
MNXR62389_i | S-adenosyl-L-homocysteine + malonyl-CoA methyl ester <=> S-adenosyl-L-methionine + malonyl-CoA | intracellular | 2.1.1.197 | - | -
MNXR63875_i | a biotinylated [BCCP dimer] + malonyl-CoA <=> a carboxylated-biotinylated [BCCP dimer] + acetyl-CoA(4-) | intracellular | 6.4.1.2 | MetaCyc_GI2Z_1273_MONOMER or MetaCyc_GI2Z_1530_MONOMER | -
MNXR22346_i | H2O + 3-[(3aS,4S,5R,7aS)-5-hydroxy-7a-methyl-1-oxo-octahydro-1H-inden-4-yl]-3-oxopropanoyl-CoA <=> H(+) + 3-[(3aS,4S,5R,7aS)-5-hydroxy-7a-methyl-1-oxo-octahydro-1H-indene-4-carboxylate + acetyl-CoA(4-) | intracellular | 3.1.2.- | - | -
MNXR61995_i | CoA + 3-oxo-fatty acyl-CoA(4-) <=> acetyl-CoA(4-) + a 2,3,4-saturated fatty acyl CoA | intracellular | 2.3.1.16 | MetaCyc_GI2Z_362_MONOMER or MetaCyc_GI2Z_410_MONOMER | -
MNXR61857_i | an oxidized electron-transfer flavoprotein + a 2,3,4-saturated fatty acyl CoA <=> a reduced electron-transfer flavoprotein + a trans-2-enoyl-CoA | intracellular | 1.3.8.- | MetaCyc_GI2Z_1141_MONOMER or MetaCyc_GI2Z_1433_MONOMER or MetaCyc_GI2Z_3065_MONOMER or MetaCyc_GI2Z_4176_MONOMER | -
MNXR20180_i | crotonoyl-CoA(4-) + a reduced electron-transfer flavoprotein <=> an oxidized electron-transfer flavoprotein + butanoyl-CoA | intracellular | 1.3.8.1 | MetaCyc_GI2Z_363_MONOMER or MetaCyc_GI2Z_1671_MONOMER or MetaCyc_GI2Z_1688_MONOMER or MetaCyc_GI2Z_1689_MONOMER | -
MNXR63112_i | an oxidized electron-transfer flavoprotein + decanoyl-CoA <=> a reduced electron-transfer flavoprotein + trans-dec-2-enoyl-CoA | intracellular | 1.3.8.7 | MetaCyc_GI2Z_1141_MONOMER or MetaCyc_GI2Z_1433_MONOMER or MetaCyc_GI2Z_3065_MONOMER or MetaCyc_GI2Z_4176_MONOMER | -
MNXR62459_i | an oxidized electron-transfer flavoprotein + a medium-chain 2,3,4-saturated fatty acyl CoA <=> a reduced electron-transfer flavoprotein + a medium-chain trans-2,3-dehydroacyl-CoA | intracellular | 1.3.8.7 | MetaCyc_GI2Z_1141_MONOMER or MetaCyc_GI2Z_1433_MONOMER or MetaCyc_GI2Z_3065_MONOMER or MetaCyc_GI2Z_4176_MONOMER | -
MNXR36760_i | an oxidized electron-transfer flavoprotein + 2-methylbutanoyl-CoA <=> a reduced electron-transfer flavoprotein + 2-methylbut-2-enoyl-CoA | intracellular | 1.3.8.5 | - | -
MNXR64201_i | H2O + 2-methylbut-2-enoyl-CoA <=> 2-methyl-3-hydroxybutyryl-CoA | intracellular | 4.2.1.17 | MetaCyc_GI2Z_3797_MONOMER or MetaCyc_GI2Z_1669_MONOMER or MetaCyc_GI2Z_1690_MONOMER or MetaCyc_GI2Z_1881_MONOMER | -
MNXR61443_i | H(+) + NADH(2-) + 2-methylacetoacetyl-CoA(4-) <=> 2-methyl-3-hydroxybutyryl-CoA + NAD(+) | intracellular | 1.1.1.178 | MetaCyc_GI2Z_2788_MONOMER | -
MNXR22320_i | H(+) + NADH(2-) + 3,24-dioxocholest-4-en-26-oyl-CoA <=> NAD(+) + 24-hydroxy-3-oxocholest-4-en-26-oyl-CoA | intracellular | 1.1.1.35 | MetaCyc_GI2Z_361_MONOMER or MetaCyc_GI2Z_411_MONOMER or MetaCyc_GI2Z_1691_MONOMER | -
MNXR8037_i: fluoroacetaldehyde:NAD+ oxidoreductase | H2O + fluoroacetaldehyde + NAD(+) <=> 2 H(+) + NADH(2-) + fluoroacetate | intracellular | 1.2.1.69 | - | -
MNXR37719_i | 5,6,7,8-tetrahydrobiopterin + NAD(+) <=> H(+) + NADH(2-) + 7,8-dihydrobiopterin | intracellular | 1.5.1.- | - | -
MNXR37718_i | 4a-hydroxytetrahydrobiopterin <=> H2O + 7,8-dihydrobiopterin | intracellular | 4.2.1.96 | MetaCyc_GI2Z_4082_MONOMER | -
MNXR56309_i: NADH:acceptor oxidoreductase | H(+) + NADH(2-) + an oxidized electron acceptor <=> AH2 + NAD(+) | intracellular | 1.6.99.3, 1.6.99.5 | MetaCyc_GI2Z_2600_MONOMER or MetaCyc_GI2Z_2603_MONOMER or MetaCyc_GI2Z_4258_MONOMER or MetaCyc_GI2Z_416_MONOMER or MetaCyc_GI2Z_417_MONOMER or MetaCyc_GI2Z_418_MONOMER or MetaCyc_GI2Z_2599_MONOMER or MetaCyc_GI2Z_2610_MONOMER or MetaCyc_GI2Z_2611_MONOMER or MetaCyc_GI2Z_2612_MONOMER or MetaCyc_GI2Z_3709_MONOMER or MetaCyc_GI2Z_3710_MONOMER or MetaCyc_GI2Z_3713_MONOMER or MetaCyc_GI2Z_4257_MONOMER | -
MNXR57817_i: hydrogen:(acceptor) oxidoreductase | AH2 <=> an oxidized electron acceptor + H2 | intracellular | 1.12.1.2, 1.12.2.1, 1.12.99.6 | MetaCyc_GI2Z_482_MONOMER or MetaCyc_GI2Z_483_MONOMER or MetaCyc_GI2Z_484_MONOMER | -
MNXR62055_i | H2O + 3-demethylubiquinol-8 + an oxidized electron acceptor <=> 5-methoxy-2-methyl-3-octaprenylhydroquinone + AH2 + dioxygen | intracellular | 1.14.-.- | - | -
MNXR36762_i | H(+) + 5-methoxy-2-methyl-3-octaprenylhydroquinone + S-adenosyl-L-homocysteine <=> S-adenosyl-L-methionine + 6-methoxy-2-octaprenylhydroquinone | intracellular | 2.1.1.201 | MetaCyc_GI2Z_377_MONOMER | -
MNXR36761_i | H2O + NADP(+) + 6-methoxy-2-octaprenylhydroquinone <=> H(+) + 2-methoxy-6-(all-trans-octaprenyl)phenol + dioxygen + NADPH | intracellular | 1.14.13.- | - | -
RXN-13991 | a 7,8-dihydroxy-long-chain acyl-[acp]: + dioxygen + a reduced flavodoxin <=> 7-oxoheptanoyl-[acyl-carrier-protein]: + an n-alkanal + 2 H2O + an oxidized flavodoxin | intracellular | - | - | -
RXN-13836 | a 7-hydroxy-long-chain acyl-[acp]: + a reduced flavodoxin + dioxygen <=> a 7,8-dihydroxy-long-chain acyl-[acp]: + an oxidized flavodoxin + H2O | intracellular | - | - | -
MNXR24363_i | H2O + dCTP(3-) + an oxidized flavodoxin <=> a reduced flavodoxin + CTP(3-) | intracellular | - | - | -
MNXR24364_i | H2O + an oxidized flavodoxin + dUTP(3-) <=> UTP (3-) + a reduced flavodoxin | intracellular | - | - | -
MNXR24365_i | H2O + dATP + an oxidized flavodoxin <=> ATP + a reduced flavodoxin | intracellular | - | - | -
MNXR24366_i | H2O + dGTP(3-) + an oxidized flavodoxin <=> a reduced flavodoxin + GTP | intracellular | - | - | -
MNXR24870_i | diphosphate(3-) + a uridylylated PII protein <=> a PII protein + UTP (3-) | intracellular | 2.7.7.59 | MetaCyc_GI2Z_1716_MONOMER | -
MNXR63932_i | H(+) + a 1,2-diacylglycerol-3-phosphate + CTP(3-) <=> diphosphate(3-) + a CDP-2,3,4-saturated-diacylglycerol | intracellular | 2.7.7.41 | MetaCyc_GI2Z_3635_MONOMER | -
MNXR1994_i | caprate + CoA + ATP <=> diphosphate(3-) + AMP + decanoyl-CoA | intracellular | 6.2.1.3 | MetaCyc_GI2Z_1175_MONOMER | -
RXN66-483 | a 2-methyl branched 2,3,4-saturated fatty acid: + CoA + ATP <=> a 2-methyl branched 2,3,4-saturated fatty acyl-CoA: + diphosphate(3-) + AMP | intracellular | - | MetaCyc_GI2Z_1175_MONOMER or MetaCyc_GI2Z_2389_MONOMER | -
MNXR64149_i | diphosphate(3-) + AMP + a straight chain 2,3,4-saturated fatty acyl CoA <=> CoA + ATP + a straight chain 2,3,4-saturated fatty acid | intracellular | 6.2.1.- | MetaCyc_GI2Z_1175_MONOMER | -
MNXR64148_i | H2O + fatty aldehyde + NAD(+) <=> 2 H(+) + NADH(2-) + a straight chain 2,3,4-saturated fatty acid | intracellular | 1.2.1.- | - | -
MNXR60418_i: [eIF5A-precursor]-deoxyhypusine:NAD+ oxidoreductase | H(+) + NADH(2-) + an [eIF5A-precursor]-N-(4-aminobutylidene)-lysine <=> an [eIF5A-precursor]-deoxyhypusine + NAD(+) | intracellular | 2.5.1.46 | MetaCyc_GI2Z_3138_MONOMER | -
MNXR19533_i | H(+) + an [eIF5A-precursor]-deoxyhypusine + propane-1,3-diamine <=> spermidine(3+) + an [eIF5A-precursor]-lysine | intracellular | 2.5.1.46 | MetaCyc_GI2Z_3138_MONOMER | -
MNXR62977_i | an [eIF5A-precursor]-lysine + a [protein]-N-(4-aminobutylidene)-lysine <=> a [protein]-L-lysine + an [eIF5A-precursor]-N-(4-aminobutylidene)-lysine | intracellular | - | MetaCyc_GI2Z_3138_MONOMER | -
MNXR62976_i | H(+) + propane-1,3-diamine + a [protein]-N-(4-aminobutylidene)-lysine <=> N-[(E)-4-ammoniobutylidene]propane-1,3-diaminium + a [protein]-L-lysine | intracellular | - | MetaCyc_GI2Z_3138_MONOMER | -
MNXR17329_i: spermidine:NAD+ oxidoreductase | H(+) + NADH(2-) + N-[(E)-4-ammoniobutylidene]propane-1,3-diaminium <=> spermidine(3+) + NAD(+) | intracellular | 2.5.1.46 | MetaCyc_GI2Z_3138_MONOMER | -
MNXR62675_i | H(+) + NADH(2-) + propanoyl-CoA <=> CoA + NAD(+) + propanal | intracellular | 1.2.1.- | - | -
MNXR32040_i: (S)-3-methyl-2-oxopentanoate:NAD+ 2-oxidoreductase (CoA-methylbutanoylating) | CoA + (S)-3-methyl-2-oxovalerate + NAD(+) <=> NADH(2-) + CO(2) + 2-methylbutanoyl-CoA | intracellular | 1.2.1.-, 1.2.1.25 | MetaCyc_GI2Z_1848_MONOMER | -
MNXR37192_i | 2-methylbutanoyl-CoA + an [apo BCAA dehydrogenase E2 protein] N6-dihydrolipoyl-L-lysine <=> [lipoamide acyltransferase] N6-S-[2-methylbutanoyl]dihydrolipoyl-L-lysine + CoA | intracellular | 2.3.1.168 | - | -
MNXR20554_i | (S)-3-methyl-2-oxovalerate + an [apo BCAA dehydrogenase E2 protein] N6-lipoyl-L-lysine <=> [lipoamide acyltransferase] N6-S-[2-methylbutanoyl]dihydrolipoyl-L-lysine + CO(2) | intracellular | 1.2.4.4 | MetaCyc_GI2Z_1852_MONOMER or MetaCyc_GI2Z_1853_MONOMER | -
MNXR7076_i | H(+) + (3E)-5-oxopent-3-ene-1,2,5-tricarboxylate <=> CO(2) + 2-oxohept-3-enedioate | intracellular | 4.1.1.68 | MetaCyc_GI2Z_4125_MONOMER | -
MNXR731_i: R03758 | 2 H(+) + L-2-amino-3-oxobutanoate <=> ammonioacetone + CO(2) | intracellular | 1.1.1.103 | - | -
MNXR61463_i | H(+) + 3-methyl-2-oxobutanoate + an [apo BCAA dehydrogenase E2 protein] N6-lipoyl-L-lysine <=> an [apo BCAA dehydrogenase E2 protein] N6-S-[2-methylpropanoyl]dihydrolipoyl-L-lysine + CO(2) | intracellular | 1.2.4.4 | MetaCyc_GI2Z_1852_MONOMER or MetaCyc_GI2Z_1853_MONOMER | -
MNXR19382_i | isobutyryl-CoA + an [apo BCAA dehydrogenase E2 protein] N6-dihydrolipoyl-L-lysine <=> an [apo BCAA dehydrogenase E2 protein] N6-S-[2-methylpropanoyl]dihydrolipoyl-L-lysine + CoA | intracellular | 2.3.1.168 | - | -
MNXR62608_i | CO(2) + phosphoenolpyruvate + IDP <=> ITP(3-) + oxaloacetate | intracellular | 4.1.1.32 | MetaCyc_GI2Z_3731_MONOMER | -
MNXR1171_i: citrate oxaloacetate-lyase (forming acetate from the pro-S carboxymethyl group of citrate) | citrate <=> acetate + oxaloacetate | intracellular | 4.1.3.6 | Adeh_0181 or Adeh_3670 | -
MNXR15807_i: O3-acetyl-L-serine:thiosulfate 2-amino-2-carboxyethyltransferase (reducing, L-cysteine-forming) | H(+) + thioredoxin + trioxidosulfanidosulfate(1-) + O-acetyl-L-serine zwitterion <=> thioredoxin disulfide + acetate + L-cysteine zwitterion + HSO(3)(-) | intracellular | 2.5.1.47, 2.5.1.49, 4.2.99.8 | Adeh_1280 or Adeh_2316 or Adeh_2668 or Adeh_0924 | -
MNXR15376_i: O3-Acetyl-L-serine acetate-lyase (adding hydrogen sulfide) | 2 H(+) + acetate + L-selenocysteine zwitterion <=> H(+) + O-acetyl-L-serine zwitterion + hydrogen selenide | intracellular | 2.5.1.47 | MetaCyc_GI2Z_1296_MONOMER or MetaCyc_GI2Z_2345_MONOMER or MetaCyc_GI2Z_2707_MONOMER | -
MNXR20224_i | acetate + ATP + a [citrate-lyase] (thiol form) <=> diphosphate(3-) + AMP + a [citrate-lyase] (acetyl form) | intracellular | 6.2.1.22 | - | -
MNXR20228_i | oxaloacetate + a [citrate-lyase] (acetyl form) <=> a [citrate-lyase] (citryl form) | intracellular | 4.1.3.34 | MetaCyc_GI2Z_183_MONOMER | -
MNXR20229_i | citrate + a [citrate-lyase] (acetyl form) <=> a [citrate-lyase] (citryl form) + acetate | intracellular | 2.8.3.10 | - | -
MNXR20227_i | 6 H2O + a [citrate-lyase] (acetyl form) <=> 6 acetate + a [citrate-lyase] (thiol form) | intracellular | 3.1.2.16 | - | -
MNXR19391_i | S-acetylphosphopantotheine(2-) + a [citrate-lyase] (thiol form) <=> D-pantetheine 4'-phosphate + a [citrate-lyase] (acetyl form) | intracellular | 2.3.1.49 | - | -
MNXR585_i: O-acetyl-L-homoserine:methanethiol 3-amino-3-carboxypropyltransferase | H(+) + acetate + L-methionine zwitterion <=> methanethiol + O-acetyl-L-homoserine zwitterion | intracellular | 2.5.1.49, 4.2.99.10 | MetaCyc_GI2Z_932_MONOMER | -
RXN-14007 | 1-methylthio-xylulose 5-phosphate: C6H11O7PS + 2 H(+) <=> 1-deoxy-D-xylulose 5-phosphate(2-) + methanethiol | intracellular | - | - | -
MNXR17318_i: R07464 | 4-methyl-5-(2-phosphonatooxyethyl)thiazole(2-) <=> C15815 + 1-deoxy-D-xylulose 5-phosphate(2-) + L-tyrosine zwitterion | intracellular | - | Adeh_2518 | -
MNXR17319_i: R07465 | 2-iminoacetate + C15815 + L-tyrosine zwitterion <=> 4-methyl-5-(2-phosphonatooxyethyl)thiazole(2-) | intracellular | - | Adeh_2518 | -
MNXR24802_i | 2-iminoacetate + 1-deoxy-D-xylulose 5-phosphate(2-) + a thiocarboxy-adenylated-[ThiS-Protein] <=> a ThiS sulfur-carrier protein + 2 H2O + (R,Z)- 2-(2-carboxy-4-methylthiazol-5(2H)-ylidene)ethyl phosphate | intracellular | 2.8.1.10 | MetaCyc_GI2Z_2549_MONOMER | -
MNXR24017_i | diphosphate(3-) + a carboxy-adenylated-[ThiS sulfur-carrier protein] <=> a ThiS sulfur-carrier protein + ATP | intracellular | 2.7.7.73 | - | -
MNXR62641_i | 2 H(+) + 2-Methyl-4-amino-5-hydroxymethylpyrimidine diphosphate + (R,Z)- 2-(2-carboxy-4-methylthiazol-5(2H)-ylidene)ethyl phosphate <=> diphosphate(3-) + CO(2) + thiamine(1+) monophosphate(2-) | intracellular | 2.5.1.3 | MetaCyc_GI2Z_77_MONOMER or MetaCyc_GI2Z_2547_MONOMER | -
MNXR62640_i | 2 H(+) + 2-Methyl-4-amino-5-hydroxymethylpyrimidine diphosphate + 2-(2-carboxy-4-methylthiazol-5-yl)ethyl phosphate <=> diphosphate(3-) + CO(2) + thiamine(1+) monophosphate(2-) | intracellular | 2.5.1.3 | MetaCyc_GI2Z_77_MONOMER or MetaCyc_GI2Z_2547_MONOMER | -
MNXR63795_i | H(+) + a decanoyl-[acp] + malonyl-CoA <=> CoA + CO(2) + a 3-oxo-dodecanoyl-[acp] | intracellular | 2.3.1.41 | MetaCyc_GI2Z_3957_MONOMER or MetaCyc_GI2Z_5_MONOMER or MetaCyc_GI2Z_2786_MONOMER or MetaCyc_GI2Z_2790_MONOMER or MetaCyc_GI2Z_3050_MONOMER | -
MNXR23874_i | H(+) + NADPH + a 3-oxo-dodecanoyl-[acp] <=> a (R)-3-hydroxydodecanoyl-[acp] + NADP(+) | intracellular | 1.1.1.100 | - | -
MNXR23875_i | H2O + a trans dodec-2-enoyl-[acp] <=> a (R)-3-hydroxydodecanoyl-[acp] | intracellular | 4.2.1.59 | - | -
MNXR64080_i | H(+) + a cis-delta5-3-oxo-C24:1-[acp] + NADPH <=> a cis-delta5-3-hydroxyC24:1-[acp] + NADP(+) | intracellular | 1.1.1.100 | MetaCyc_GI2Z_2788_MONOMER | -
MNXR64073_i | H(+) + a cis,cis-delta9,27-3-oxo-C46:2-[acp] + NADPH <=> a cis,cis-delta9,27-3-hydroxyC46:2-[acp] + NADP(+) | intracellular | 1.1.1.100 | MetaCyc_GI2Z_2788_MONOMER | -
MNXR23861_i | H(+) + NADPH + an acetoacetyl-[acp] <=> NADP(+) + a (R)-3-hydroxybutanoyl-[acp] | intracellular | 1.1.1.100 | MetaCyc_GI2Z_2788_MONOMER or MetaCyc_GI2Z_3050_MONOMER | -
MNXR20006_i | H2O + a crotonyl-[acp] <=> a (R)-3-hydroxybutanoyl-[acp] | intracellular | 4.2.1.59 | MetaCyc_GI2Z_3050_MONOMER | -
MNXR64017_i | H(+) + a cis,cis-delta15,33-3-oxo-C52:2-[acp] + NADPH <=> a cis,cis-delta15,33-3-hydroxy C52:2-[acp] + NADP(+) | intracellular | 1.1.1.100 | MetaCyc_GI2Z_2788_MONOMER | -
MNXR64052_i | H(+) + a cis-delta7-3-oxo-C26:1-[acp] + NADPH <=> a cis-delta7-3-hydroxyC26:1-[acp] + NADP(+) | intracellular | 1.1.1.100 | - | -
MNXR23868_i | H(+) + NADPH + a 3-oxo-octanoyl-[acp] <=> a (R)-3-hydroxyoctanoyl-[acp] + NADP(+) | intracellular | 1.1.1.100 | - | -
MNXR20007_i | H2O + a trans oct-2-enoyl-[acp] <=> a (R)-3-hydroxyoctanoyl-[acp] | intracellular | 4.2.1.59 | - | -
MNXR23876_i | H(+) + NADPH + a trans dodec-2-enoyl-[acp] <=> NADP(+) + a dodecanoyl-[acp] | intracellular | 1.3.1.39 | - | -
MNXR63796_i | H(+) + a dodecanoyl-[acp] + malonyl-CoA <=> CoA + CO(2) + a 3-oxo-myristoyl-[acp] | intracellular | 2.3.1.41 | MetaCyc_GI2Z_3957_MONOMER or MetaCyc_GI2Z_5_MONOMER or MetaCyc_GI2Z_2786_MONOMER or MetaCyc_GI2Z_2790_MONOMER or MetaCyc_GI2Z_3050_MONOMER | -
MNXR16307_i: 4-(phosphonooxy)threonine:NAD oxidoreductase | NADH(2-) + 3-ammonio-2-oxopropyl phosphate(1-) + CO(2) <=> 4-(phosphonooxy)-L-threonine + NAD(+) | intracellular | 1.1.1.262 | MetaCyc_GI2Z_4394_MONOMER | -
MNXR2968_i: L-Histidinol:NAD+ oxidoreductase | 3 H(+) + 2 NADH(2-) + L-histidine zwitterion <=> L-histidinol(1+) + H2O + 2 NAD(+) | intracellular | 1.1.1.23 | MetaCyc_GI2Z_718_MONOMER | -
MNXR23948_i | H(+) + NADH(2-) + a crotonyl-[acp] <=> a butyryl-[acp] + NAD(+) | intracellular | 1.3.1.9 | MetaCyc_GI2Z_3530_MONOMER | -
MNXR61938_i | DNA + NAD(+) + (deoxynucleotides)(m) <=> AMP + beta-nicotinamide D-ribonucleotide + (deoxynucleotides)(m) | intracellular | 6.5.1.2 | MetaCyc_GI2Z_699_MONOMER | -
MNXR61937_i | diphosphate(3-) + AMP + deoxyribonucleotide <=> deoxyribonucleotide + ATP + (deoxynucleotides)(m) | intracellular | 6.5.1.1 | MetaCyc_GI2Z_823_MONOMER or MetaCyc_GI2Z_4218_MONOMER | -
MNXR20704_i | H2O + octanal + NAD(+) <=> 2 H(+) + NADH(2-) + octanoate | intracellular | 1.2.1.3 | MetaCyc_GI2Z_1152_MONOMER or MetaCyc_GI2Z_3066_MONOMER | -
MNXR22349_i | NADH(2-) + H2O <=> (6R)-6beta-hydroxy-1,4,5,6-tetrahydronicotinamide adenine dinucleotide | intracellular | - | - | -
MNXR23951_i | H(+) + NADH(2-) + a trans-Δ2-decenoyl-[acp] <=> a decanoyl-[acp] + NAD(+) | intracellular | 1.3.1.9 | MetaCyc_GI2Z_3530_MONOMER | -
MNXR23872_i | H(+) + NADPH + a trans-Δ2-decenoyl-[acp] <=> NADP(+) + a decanoyl-[acp] | intracellular | 1.3.1.39 | - | -
MNXR37883_i | CO(2) + a 3-oxo-dodecanoyl-[acp] + holo-[acyl-carrier protein] <=> a decanoyl-[acp] + a malonyl-[acp] | intracellular | 2.3.1.41 | MetaCyc_GI2Z_5_MONOMER or MetaCyc_GI2Z_2786_MONOMER or MetaCyc_GI2Z_2790_MONOMER | -
MNXR64009_i | a cis-delta17-C36:1-[acp] + a malonyl-[acp] <=> a cis-delta19-3-oxo-C38:1-[acp] + CO(2) + holo-[acyl-carrier protein] | intracellular | 2.3.1.41 | MetaCyc_GI2Z_5_MONOMER or MetaCyc_GI2Z_2786_MONOMER or MetaCyc_GI2Z_2790_MONOMER | -
MNXR64012_i | H(+) + a cis-delta19-3-oxo-C38:1-[acp] + NADPH <=> a cis-delta19-3-hydroxyC38:1-[acp] + NADP(+) | intracellular | 1.1.1.100 | - | -
MNXR37828_i | 3 H(+) + NADP(+) + divinyl protochlorophyllide a <=> NADPH + 131-oxo-magnesium-protoporphyrin IX 13-monomethyl ester | intracellular | 1.14.13.- | - | -
MNXR37827_i | 3 H(+) + NADP(+) + 131-oxo-magnesium-protoporphyrin IX 13-monomethyl ester <=> NADPH + 131-hydroxy-magnesium-protoporphyrin IX 13-monomethyl ester | intracellular | 1.14.13.- | - | -
MNXR52397_i | H2O + NADPH + magnesium-protoporphyrin IX 13-monomethyl ester <=> 3 H(+) + NADP(+) + 131-hydroxy-magnesium-protoporphyrin IX 13-monomethyl ester | intracellular | 1.14.13.- | - | -
MNXR24130_i | H(+) + a 3-oxo-cis-Δ5-dodecenoyl-[acp] + NADPH <=> a 3R-hydroxy cis Δ5-dodecenoyl-[acp] + NADP(+) | intracellular | 1.1.1.100 | MetaCyc_GI2Z_2788_MONOMER | -
MNXR24131_i | a trans-Δ3-cis-Δ5-dodecenoyl-[acp] + H2O <=> a 3R-hydroxy cis Δ5-dodecenoyl-[acp] | intracellular | 4.2.1.59 | - | -
MNXR23871_i | H(+) + NADPH + a 3-oxo-decanoyl-[acp] <=> NADP(+) + an (R)-3-hydroxydecanoyl-[acp] | intracellular | 1.1.1.100 | - | -
MNXR20342_i | H2O + a trans-Δ2-decenoyl-[acp] <=> an (R)-3-hydroxydecanoyl-[acp] | intracellular | 4.2.1.59 | MetaCyc_GI2Z_3050_MONOMER | -
MNXR64024_i | H(+) + a cis,cis-delta5,23-3-oxo-C42:2-[acp] + NADPH <=> a cis,cis-delta5,23-3-hydroxyC42:2-[acp] + NADP(+) | intracellular | 1.1.1.100 | MetaCyc_GI2Z_2788_MONOMER | -
MNXR64011_i | H(+) + a cis,cis-delta13,31-3-oxo-C50:2-[acp] + NADPH <=> a cis,cis-delta13,31-3-hydroxy C50:2-[acp] + NADP(+) | intracellular | 1.1.1.100 | MetaCyc_GI2Z_2788_MONOMER | -
MNXR24442_i | NADPH + a 3-oxo-behenoyl-[acp] <=> NADP(+) + a (R)-3-hydroxybehenoyl-[acp] | intracellular | 1.1.1.100 | MetaCyc_GI2Z_2788_MONOMER | -
MNXR24505_i | H2O + a trans-docos-2-enoyl-[acp] <=> a (R)-3-hydroxybehenoyl-[acp] | intracellular | 4.2.1.- | - | -
RXN3O-5293 | a stearoyl-[acp] + NADP(+) <=> a trans-octadec-2-enoyl-[acp] + NADPH + H(+) | intracellular | - | MetaCyc_GI2Z_3050_MONOMER | -
MNXR23934_i | H(+) + NADH(2-) + a trans-octadec-2-enoyl-[acp] <=> a stearoyl-[acp] + NAD(+) | intracellular | 1.3.1.9 | - | -
MNXR63775_i | H2O + a stearoyl-[acp] <=> H(+) + stearate + holo-[acyl-carrier protein] | intracellular | 3.1.2.14 | - | -
MNXR63989_i | an octanoyl-[acp] + lipoylprotein <=> a [lipoyl-carrier protein] N6-octanoyl-L-lysine + holo-[acyl-carrier protein] | intracellular | 2.3.1.181 | MetaCyc_GI2Z_1847_MONOMER | -
MNXR63990_i | 2 5'-deoxyadenosine + 2 L-methionine zwitterion + a [lipoyl-carrier protein] N6-lipoyl-L-lysine <=> 2 S-adenosyl-L-methionine + a [lipoyl-carrier protein] N6-octanoyl-L-lysine + 2 hydrogen sulfide | intracellular | 2.8.1.8 | MetaCyc_GI2Z_1854_MONOMER | -
MNXR63877_i | ATP + octanoate + lipoylprotein <=> diphosphate(3-) + AMP + a [lipoyl-carrier protein] N6-octanoyl-L-lysine | intracellular | - | - | -
MNXR63935_i | Dimethylallyl diphosphate + polynucleotide <=> diphosphate(3-) + a tRNA containing N6-dimethylallyladenosine | intracellular | 2.5.1.75 | MetaCyc_GI2Z_1529_MONOMER | -
MNXR2015_i | diphosphate(3-) + AMP + linoleoyl-CoA(4-) <=> CoA + linoleate + ATP | intracellular | 6.2.1.3 | MetaCyc_GI2Z_1175_MONOMER or MetaCyc_GI2Z_2389_MONOMER | -
MNXR2041_i | diphosphate(3-) + AMP + octanoyl-CoA(4-) <=> CoA + ATP + octanoate | intracellular | 6.2.1.2, 6.2.1.3 | MetaCyc_GI2Z_1175_MONOMER | -
MNXR59141_i: Deoxynucleoside triphosphate:DNA deoxynucleotidyltransferase | 2'-deoxyribonucleoside triphosphate + DNA <=> diphosphate(3-) + DNA | intracellular | 2.7.7.31, 2.7.7.49, 2.7.7.7 | MetaCyc_GI2Z_1329_MONOMER or MetaCyc_GI2Z_2_MONOMER or MetaCyc_GI2Z_143_MONOMER or MetaCyc_GI2Z_1326_MONOMER or MetaCyc_GI2Z_1328_MONOMER or MetaCyc_GI2Z_1636_MONOMER or MetaCyc_GI2Z_3494_MONOMER or MetaCyc_GI2Z_3689_MONOMER | -
MNXR36914_i | DNA + 2,6-diamino-5-formamido-4-hydroxypyrimidine <=> a DNA containing ring-opened 7-methylguanine + H2O | intracellular | 3.2.2.23 | MetaCyc_GI2Z_279_MONOMER or MetaCyc_GI2Z_3987_MONOMER | -
MNXR61634_i | H2O + DNA <=> DNA + a nucleoside monophosphate | intracellular | 3.1.11.1 | MetaCyc_GI2Z_437_MONOMER | -
MNXR38001_i | a tRNA precursor with a 5' extension and a short 3' extension <=> a tRNA precursor with a 5' extension + a nucleoside monophosphate | intracellular | 3.1.13.5 | - | -
MNXR37999_i | ribonucleoside diphosphate + a tRNA precursor with a 5' extension <=> a tRNA precursor with a 5' extension and a short 3' extension + phosphate | intracellular | 2.7.7.56 | MetaCyc_GI2Z_3410_MONOMER | -
MNXR24313_i | a polycistronic tRNA precursor <=> a tRNA precursor with a 5' extension and a short 3' extension + a polycistronic tRNA precursor | intracellular | 3.1.26.12 | MetaCyc_GI2Z_702_MONOMER | -
MNXR19665_i | a tRNA precursor with a 5' extension and a short 3' extension <=> a single-stranded RNA + a tRNA precursor with a short 3' extension | intracellular | 3.1.26.5 | MetaCyc_GI2Z_702_MONOMER or MetaCyc_GI2Z_4418_MONOMER | -
MNXR24321_i | RNase E mRNA processing substrate <=> RNase E processing product mRNA + a single-stranded RNA | intracellular | 3.1.26.12 | MetaCyc_GI2Z_702_MONOMER | -
MNXR24322_i | 5S rRNA + 2 a single-stranded RNA <=> 9S rRNA | intracellular | 3.1.26.12 | MetaCyc_GI2Z_702_MONOMER | -
MNXR19663_i | RNase III mRNA processing substrate <=> RNase III processing product mRNA + 2 a single-stranded RNA | intracellular | 3.1.26.3 | MetaCyc_GI2Z_702_MONOMER or MetaCyc_GI2Z_1674_MONOMER | -
MNXR24308_i | a tRNA precursor with a 5' extension <=> a single-stranded RNA + an uncharged tRNA | intracellular | 3.1.26.5 | MetaCyc_GI2Z_702_MONOMER | -
MNXR24323_i | RNase G degradation substrate mRNA <=> 2 a single-stranded RNA | intracellular | 3.1.26.12 | MetaCyc_GI2Z_702_MONOMER | -
MNXR19661_i | RNase E degradation substrate mRNA <=> a single-stranded RNA | intracellular | 3.1.26.12 | MetaCyc_GI2Z_702_MONOMER | -
MNXR38000_i | ribonucleoside diphosphate + an uncharged tRNA <=> a tRNA precursor with a short 3' extension + phosphate | intracellular | 2.7.7.56 | MetaCyc_GI2Z_3410_MONOMER | -
MNXR38002_i | a tRNA precursor with a short 3' extension <=> an uncharged tRNA + a nucleoside monophosphate | intracellular | 3.1.13.5 | - | -
MNXR36846_i | DNA <=> DNA + a nucleoside monophosphate | intracellular | 3.1.11.2 | MetaCyc_GI2Z_434_MONOMER | -
MNXR37944_i | a tRNA precursor with a 5' extension and a long 3' trailer <=> a tRNA precursor with a 5' extension + a nucleoside monophosphate | intracellular | 3.1.13.1 | MetaCyc_GI2Z_2462_MONOMER | -
MNXR36394_i: 5'-ribonucleotide phosphohydrolase | H2O + a nucleoside monophosphate <=> ribonucleoside + phosphate | intracellular | 3.1.3.31, 3.1.3.5 | MetaCyc_GI2Z_760_MONOMER | -
MNXR37998_i | a tRNA precursor with a 5' extension and a long 3' trailer <=> a tRNA precursor with a 5' extension and a short 3' extension + a nucleoside monophosphate | intracellular | 3.1.13.1 | MetaCyc_GI2Z_702_MONOMER or MetaCyc_GI2Z_2462_MONOMER | -
MNXR38004_i | a nucleoside monophosphate <=> mutated tRNA | intracellular | 3.1.13.1 | MetaCyc_GI2Z_2462_MONOMER | -
MNXR36848_i | a nucleoside monophosphate <=> RNase II degradation substrate mRNA | intracellular | 3.1.13.1 | MetaCyc_GI2Z_702_MONOMER or MetaCyc_GI2Z_2462_MONOMER | -
MNXR61637_i | H2O + single-stranded DNA <=> a single-stranded oligodeoxyribonucleotide + a nucleoside monophosphate | intracellular | 3.1.11.6 | MetaCyc_GI2Z_1102_MONOMER or MetaCyc_GI2Z_1103_MONOMER | -
MNXR61655_i | H2O + a RNA-DNA hybrid <=> DNA + a nucleoside monophosphate | intracellular | 3.1.26.4 | MetaCyc_GI2Z_730_MONOMER or MetaCyc_GI2Z_2106_MONOMER or MetaCyc_GI2Z_280_MONOMER | -
MNXR24306_i | a polycistronic tRNA precursor <=> a polycistronic tRNA precursor + a tRNA precursor with a 5' extension and a long 3' trailer | intracellular | 3.1.26.12 | MetaCyc_GI2Z_702_MONOMER | -
MNXR64141_i | diphosphate(3-) + AMP + a 3-methyl-branched 2,3,4-saturated fatty acyl-CoA <=> CoA + ATP + a 3-methyl-branched 2,3,4-saturated fatty acid | intracellular | 6.2.1.- | MetaCyc_GI2Z_1175_MONOMER or MetaCyc_GI2Z_2389_MONOMER | -
RXN66-480 | phytenate: C20H37O2 + ATP + CoA <=> phytenoyl-CoA: C41H68N7O17P3S + AMP + diphosphate(3-) | intracellular | - | MetaCyc_GI2Z_1175_MONOMER or MetaCyc_GI2Z_2389_MONOMER | -
MNXR20824_i | H2O + GTP <=> H(+) + diphosphate(3-) + 7,8-dihydro-D-neopterin 2',3'-cyclic phosphate(1-) + formate | intracellular | 3.5.4.n2 | MetaCyc_GI2Z_1856_MONOMER or MetaCyc_GI2Z_4010_MONOMER | -
MNXR7342_i: Formyl-L-methionyl peptide amidohydrolase | H2O + formyl-L-methionyl peptide <=> H(+) + formate + methionyl peptide | intracellular | 3.5.1.88 | MetaCyc_GI2Z_732_MONOMER | -
MNXR37029_i | H2O + N-formylkynurenine <=> 3 H(+) + L-kynurenine zwitterion + formate | intracellular | 3.5.1.9 | MetaCyc_GI2Z_1755_MONOMER | -
MNXR63351_i | 2 H(+) + H2O + dioxygen + 4-Imidazolone-5-propanoate <=> NH4(+) + formate + 4-oxoglutaramate | intracellular | - | - | -
MNXR22864_i | H2O + formyl-isoglutamine <=> formate + L-isoglutamine | intracellular | - | - | -
MNXR2552_i: glycinamide ribonucleotide transformylase | H(+) + N(2)-formyl-N(1)-(5-phospho-D-ribosyl)glycinamide(2-) + ADP + phosphate <=> ATP + formate + N(1)-(5-phospho-D-ribosyl)glycinamide(1-) | intracellular | 2.1.2.- | MetaCyc_GI2Z_2080_MONOMER | -
MNXR37985_i | H2O + 4-deoxy-4-formamido-α-L-arabinopyranosyl ditrans,octacis-undecaprenyl phosphate <=> 4-amino-4-deoxy-alpha-L-arabinopyranosyl ditrans,octacis-undecaprenyl phosphate + formate | intracellular | - | - | -
MNXR63857_i | 2 4-amino-4-deoxy-alpha-L-arabinopyranosyl ditrans,octacis-undecaprenyl phosphate + Kdo2-lipid A(6-) <=> (beta-L-Ara4N)2-(KDO)2-lipid A(2-) + 2 ditrans,octacis-undecaprenyl phosphate | intracellular | 2.4.2.43 | MetaCyc_GI2Z_2587_MONOMER | -
MNXR37391_i | ditrans,octacis-undecaprenyl phosphate + UDP-N-acetylmuramoyl-L-alanyl-γ-D-glutamyl-L-lysyl-D-alanine <=> N-acetylmuramoyl-L-alanyl-γ-D-glutamyl-L-lysyl- D-alanyl-diphosphoundecaprenol + UMP(2-) | intracellular | 2.7.8.13 | MetaCyc_GI2Z_3823_MONOMER | -